Phosphatidylethanolamine Biosynthesis PE(14:1(9Z)/20:1(11Z)) (SMP0087511, PW088530)

Organism: Rattus norvegicus
Category: Metabolic
Propagated by homology from PW015970

Description
Phosphatidylethanolamines (PE) are a class of phospholipids that incorporate a phosphoric acid headgroup into a diacylglycerol backbone. They are the second most abundant phospholipid in eukaryotic cell membranes, and contrary to phosphatidylcholine, it is concentrated with phosphatidylserine in the cell membrane's inner leaflet. In the visualization, all enzymes that are dark green in colour are membrane-localized. The first pathway synthesizes phosphatidylethanolamine from ethanolamine via the Kennedy pathway. First, the cytosol-localized enzyme choline/ethanolamine kinase catalyzes the conversion of choline into phosphocholine. Second, choline-phosphate cytidylyltransferase, localized to the endoplasmic reticulum membrane, catalyzes the conversion of phosphocholine to CDP-choline. Last, choline/ethanolaminephosphotransferase catalyzes phosphatidylcholine biosynthesis from CDP-choline. It requires either magnesium or manganese ions as cofactors. Phosphatidylethanolamine is also synthesized from phosphatidylserine at the mitochondrial inner membrane by phosphatidylserine decarboxylase. Phosphatidylserine, itself, is synthesized using a base-exchange reaction with phosphatidylcholine. This reaction is catalyzed by phosphatidylserine synthase which is located in the endoplasmic reticulum membrane.

Reactions and transport
1. PC(14:1(9Z)/20:1(11Z)) + L-Serine => PS(14:1(9Z)/20:1(11Z)) + Choline; catalysed by Phosphatidylserine synthase 1 (Ptdss1); EC 2.7.8.-
2. Transport: PS(14:1(9Z)/20:1(11Z)) [Endoplasmic Reticulum Membrane] => PS(14:1(9Z)/20:1(11Z)) [Mitochondrial Inner Membrane]
3. PS(14:1(9Z)/20:1(11Z)) => Carbon dioxide + PE(14:1(9Z)/20:1(11Z)); catalysed by Phosphatidylserine decarboxylase proenzyme, mitochondrial (Pisd)
4. Transport: PE(14:1(9Z)/20:1(11Z)) [Endoplasmic Reticulum Membrane] => PE(14:1(9Z)/20:1(11Z)) [Mitochondrial Inner Membrane]
5. Ethanolamine + Adenosine triphosphate => Adenosine diphosphate + Hydrogen Ion + O-Phosphoethanolamine; catalysed by Choline/ethanolamine kinase (Chka); EC 2.7.1.82
6. Cytidine triphosphate + O-Phosphoethanolamine => CDP-Ethanolamine + Pyrophosphate; catalysed by Ethanolamine-phosphate cytidylyltransferase (Pcyt2); EC 2.7.7.14
7. DG(14:1(9Z)/20:1(11Z)/0:0) + CDP-Ethanolamine => Cytidine monophosphate + PE(14:1(9Z)/20:1(11Z)); catalysed by Cholinephosphotransferase 1 (Chpt1)

Linked pathways
Phosphatidylcholine Biosynthesis via PC(14:1(9Z)/20:1(11Z))

Proteins
Phosphatidylserine decarboxylase proenzyme, mitochondrial (Pisd, D3ZAW2); Phosphatidylserine synthase 1 (Ptdss1, Q5PQL5); Ethanolamine-phosphate cytidylyltransferase (Pcyt2, O88637); Choline kinase alpha (Chka, Q01134); Cholinephosphotransferase 1 (Chpt1, Q66H21)

Metabolites
Adenosine diphosphate; Adenosine triphosphate; CDP-Ethanolamine; Carbon dioxide; Choline; Cytidine monophosphate; Cytidine triphosphate; DG(14:1(9Z)/20:1(11Z)/0:0); Ethanolamine; Hydrogen Ion; L-Serine; O-Phosphoethanolamine; PC(14:1(9Z)/20:1(11Z)); PE(14:1(9Z)/20:1(11Z)); PS(14:1(9Z)/20:1(11Z)); Pyrophosphate